Pathway: Biosynthesis of amino acids - Athene cunicularia (burrowing owl)
KEGG pathway acun01230
Organism: Athene cunicularia (burrowing owl) (Eukaryotes > Animals > Birds > Strigiformes)
The steps and any description are KEGG's general ones. This genome's genes are matched to them by orthology.
Only part of this genome's gene assignments is listed here.
Class: Pathway map

Glycolysis, core module involving three-carbon compounds (module M00002, complete in this genome):
1) Glycerone phosphate <=> D-Glyceraldehyde 3-phosphate. D-Glyceraldehyde 3-phosphate <=> Glycerone phosphate (R01015, EC 5.3.1.1). Catalysed by triosephosphate isomerase (TIM): TPI1 (113476947).
2) D-Glyceraldehyde 3-phosphate <=> 3-Phospho-D-glyceroyl phosphate. D-Glyceraldehyde 3-phosphate + Orthophosphate + NAD+ <=> 3-Phospho-D-glyceroyl phosphate + NADH + H+ (R01061, EC 1.2.1.12). Catalysed by glyceraldehyde 3-phosphate dehydrogenase (phosphorylating): GAPDH (113479368).
3) 3-Phospho-D-glyceroyl phosphate <=> 3-Phospho-D-glycerate. ATP + 3-Phospho-D-glycerate <=> ADP + 3-Phospho-D-glyceroyl phosphate (R01512, EC 2.7.2.3). Catalysed by phosphoglycerate kinase: PGK1 (113479985).
4) 3-Phospho-D-glycerate <=> 2-Phospho-D-glycerate. 2-Phospho-D-glycerate <=> 3-Phospho-D-glycerate (R01518, EC 5.4.2.11). Catalysed by 2,3-bisphosphoglycerate-dependent phosphoglycerate mutase: PGAM1 (113481406).
5) 2-Phospho-D-glycerate <=> Phosphoenolpyruvate. 2-Phospho-D-glycerate <=> Phosphoenolpyruvate + H2O (R00658, EC 4.2.1.11). Catalysed by enolase 1/2/3: ENO2 (113476873), ENO1 (113487893); enolase 4: ENO4 (113481602).
6) Phosphoenolpyruvate => Pyruvate. ATP + Pyruvate <=> ADP + Phosphoenolpyruvate (R00200, EC 2.7.1.40). Catalysed by pyruvate kinase: PKM (113483837).

Urea cycle (module M00029, complete in this genome):
1) Ammonia => Carbamoyl phosphate. 2 ATP + Ammonia + CO2 + H2O <=> 2 ADP + Orthophosphate + Carbamoyl phosphate (R00149, EC 6.3.4.16). Catalysed by carbamoyl-phosphate synthase (ammonia): CPS1 (113482015).
2) Carbamoyl phosphate + L-Ornithine => L-Citrulline. Carbamoyl phosphate + L-Ornithine <=> Orthophosphate + L-Citrulline (R01398, EC 2.1.3.3). Catalysed by ornithine carbamoyltransferase: OTC (113480243).
3) L-Citrulline + L-Aspartate => N-(L-Arginino)succinate. ATP + L-Citrulline + L-Aspartate <=> AMP + Diphosphate + N-(L-Arginino)succinate (R01954, EC 6.3.4.5). Catalysed by argininosuccinate synthase: ASS1 (113486509).
4) N-(L-Arginino)succinate => L-Arginine + Fumarate. N-(L-Arginino)succinate <=> Fumarate + L-Arginine (R01086, EC 4.3.2.1). Catalysed by argininosuccinate lyase: 113487165.
5) L-Arginine => L-Ornithine + Urea. L-Arginine + H2O <=> L-Ornithine + Urea (R00551, EC 3.5.3.1). Catalysed by arginase: ARG2 (113480496).

Pentose phosphate pathway, non-oxidative phase, fructose-6P => ribose-5P (module M00007, complete in this genome):
1) D-Fructose 6-phosphate + D-Glyceraldehyde 3-phosphate <=> D-Erythrose 4-phosphate + D-Xylulose 5-phosphate (R01067, EC 2.2.1.1). Catalysed by transketolase: TKT (113484750).
2) D-Erythrose 4-phosphate + D-Fructose 6-phosphate <=> Sedoheptulose 7-phosphate + D-Glyceraldehyde 3-phosphate. Sedoheptulose 7-phosphate + D-Glyceraldehyde 3-phosphate <=> D-Erythrose 4-phosphate + D-Fructose 6-phosphate (R08575, EC 2.2.1.2). Catalysed by transaldolase: TALDO1 (113481033).
3) Sedoheptulose 7-phosphate + D-Glyceraldehyde 3-phosphate <=> D-Ribose 5-phosphate + D-Xylulose 5-phosphate (R01641, EC 2.2.1.1). Catalysed by transketolase: TKT.
4) D-Xylulose 5-phosphate <=> D-Ribulose 5-phosphate. D-Ribulose 5-phosphate <=> D-Xylulose 5-phosphate (R01529, EC 5.1.3.1). Catalysed by ribulose-phosphate 3-epimerase: RPE (113482432).
5) D-Ribulose 5-phosphate <=> D-Ribose 5-phosphate. D-Ribose 5-phosphate <=> D-Ribulose 5-phosphate (R01056, EC 5.3.1.6). Catalysed by ribose 5-phosphate isomerase A: RPIA (113479300).

Serine biosynthesis, glycerate-3P => serine (module M00020, complete in this genome):
1) 3-Phospho-D-glycerate <=> 3-Phosphonooxypyruvate. 3-Phospho-D-glycerate + NAD+ <=> 3-Phosphonooxypyruvate + NADH + H+ (R01513, EC 1.1.1.95). Catalysed by D-3-phosphoglycerate dehydrogenase / 2-oxoglutarate reductase: PHGDH (113482892).
2) 3-Phosphonooxypyruvate <=> O-Phospho-L-serine. O-Phospho-L-serine + 2-Oxoglutarate <=> 3-Phosphonooxypyruvate + L-Glutamate (R04173, EC 2.6.1.52). Catalysed by phosphoserine aminotransferase: PSAT1 (113490170).
3) O-Phospho-L-serine => L-Serine. O-Phospho-L-serine + H2O <=> L-Serine + Orthophosphate (R00582, EC 3.1.3.3). Catalysed by phosphoserine phosphatase: PSPH (113487215).

Proline biosynthesis, glutamate => proline (module M00015, complete in this genome):
1) L-Glutamate => L-Glutamyl 5-phosphate. ATP + L-Glutamate <=> ADP + L-Glutamyl 5-phosphate (R00239, EC 2.7.2.11). Catalysed by delta-1-pyrroline-5-carboxylate synthetase: ALDH18A1 (113481799).
2) L-Glutamyl 5-phosphate => L-Glutamate 5-semialdehyde. L-Glutamate 5-semialdehyde + Orthophosphate + NADP+ <=> L-Glutamyl 5-phosphate + NADPH + H+ (R03313, EC 1.2.1.41). Catalysed by delta-1-pyrroline-5-carboxylate synthetase: ALDH18A1.
3) L-Glutamate 5-semialdehyde => (S)-1-Pyrroline-5-carboxylate. L-Glutamate 5-semialdehyde <=> (S)-1-Pyrroline-5-carboxylate + H2O (R03314). Non-enzymatic.
4) (S)-1-Pyrroline-5-carboxylate => L-Proline. L-Proline + NADP+ <=> (S)-1-Pyrroline-5-carboxylate + NADPH + H+ (R01251, EC 1.5.1.2). Catalysed by pyrroline-5-carboxylate reductase: PYCR3 (113476200), PYCR1 (113486771).

Citrate cycle, first carbon oxidation, oxaloacetate => 2-oxoglutarate (module M00010, partly present):
1) Oxaloacetate + Acetyl-CoA => Citrate. Reaction R00351.
2) Citrate => Isocitrate. Citrate <=> cis-Aconitate + H2O (R01325, EC 4.2.1.3). Catalysed by aconitate hydratase: ACO2 (113489695), ACO1 (113490266). Then: Isocitrate <=> cis-Aconitate + H2O (R01900, EC 4.2.1.3). Catalysed by aconitate hydratase: ACO2, ACO1. Alternatively: Citrate <=> Isocitrate (R01324, EC 4.2.1.3). Catalysed by aconitate hydratase: ACO2, ACO1.
3) Isocitrate => 2-Oxoglutarate. Isocitrate + NADP+ <=> Oxalosuccinate + NADPH + H+ (R01899, EC 1.1.1.42). Catalysed by isocitrate dehydrogenase: IDH1 (113482534). Then: Oxalosuccinate <=> 2-Oxoglutarate + CO2 (R00268, EC 1.1.1.42). Catalysed by isocitrate dehydrogenase: IDH1. Alternatively: Isocitrate + NADP+ <=> 2-Oxoglutarate + CO2 + NADPH + H+ (R00267, EC 1.1.1.42). Catalysed by isocitrate dehydrogenase: IDH1. Alternatively: Isocitrate + NAD+ <=> 2-Oxoglutarate + CO2 + NADH + H+ (R00709, EC 1.1.1.41). Catalysed by isocitrate dehydrogenase (NAD+): IDH3A (113483824), IDH3B (113490540).

Further reactions:
  3-Methyl-2-oxobutanoic acid <=> L-Valine. L-Valine + 2-Oxoglutarate <=> 3-Methyl-2-oxobutanoic acid + L-Glutamate (R01214, EC 2.6.1.42). Catalysed by branched-chain amino acid aminotransferase: BCAT1 (113488900).
  (S)-3-Methyl-2-oxopentanoic acid <=> L-Isoleucine. L-Isoleucine + 2-Oxoglutarate <=> (S)-3-Methyl-2-oxopentanoic acid + L-Glutamate (R02199, EC 2.6.1.42). Catalysed by branched-chain amino acid aminotransferase: BCAT1.
  L-Homocysteine => L-Methionine. 5-Methyltetrahydrofolate + L-Homocysteine <=> Tetrahydrofolate + L-Methionine (R00946, EC 2.1.1.13). Catalysed by 5-methyltetrahydrofolate--homocysteine methyltransferase: MTR (113478198).
  L-Threonine => 2-Oxobutanoate. L-Threonine <=> 2-Oxobutanoate + Ammonia (R00996, EC 4.3.1.19). Catalysed by threonine dehydratase: 113483363; L-serine/L-threonine ammonia-lyase: SDSL (113486156).
  L-Methionine => S-Adenosyl-L-methionine. Orthophosphate + Diphosphate + S-Adenosyl-L-methionine <=> ATP + L-Methionine + H2O (R00177, EC 2.5.1.6). Catalysed by S-adenosylmethionine synthetase: MAT1A (113483352), MAT2B (113485155), 113490744.
  L-Cystathionine => L-Cysteine. L-Cystathionine + H2O <=> L-Cysteine + Ammonia + 2-Oxobutanoate (R01001, EC 4.4.1.1). Catalysed by cystathionine gamma-lyase: CTH (113483150).
  N-Acetylornithine => L-Ornithine. N-Acetylornithine + H2O <=> Acetate + L-Ornithine (R00669, EC 3.5.1.14). Catalysed by aminoacylase: ACY1 (113484690).
  D-Fructose 6-phosphate <=> D-Fructose 1,6-bisphosphate. ATP + D-Fructose 6-phosphate <=> ADP + D-Fructose 1,6-bisphosphate (R00756, EC 2.7.1.11). Catalysed by 6-phosphofructokinase 1: PFKP (113476322), PFKL (113483641).
  D-Fructose 1,6-bisphosphate <=> D-Glyceraldehyde 3-phosphate. D-Fructose 1,6-bisphosphate <=> Glycerone phosphate + D-Glyceraldehyde 3-phosphate (R01068, EC 4.1.2.13). Catalysed by fructose-bisphosphate aldolase, class I: ALDOC (113487320), ALDOB (113490249).
  Phenylpyruvate => L-Phenylalanine. L-Phenylalanine + 2-Oxoglutarate <=> Phenylpyruvate + L-Glutamate (R00694, EC 2.6.1.1). Catalysed by aspartate aminotransferase, cytoplasmic: GOT1 (113481762); aspartate aminotransferase, mitochondrial: 113484558.
  3-(4-Hydroxyphenyl)pyruvate => L-Tyrosine. L-Tyrosine + 2-Oxoglutarate <=> 3-(4-Hydroxyphenyl)pyruvate + L-Glutamate (R00734, EC 2.6.1.1). Catalysed by aspartate aminotransferase, cytoplasmic: GOT1; aspartate aminotransferase, mitochondrial: 113484558.
  D-Ribose 5-phosphate => 5-Phospho-alpha-D-ribose 1-diphosphate. ATP + D-Ribose 5-phosphate <=> AMP + 5-Phospho-alpha-D-ribose 1-diphosphate (R01049, EC 2.7.6.1). Catalysed by ribose-phosphate pyrophosphokinase: PRPS1 (113480067), PRPS2 (113484127).
  L-Aspartate <=> Oxaloacetate. L-Aspartate + 2-Oxoglutarate <=> Oxaloacetate + L-Glutamate (R00355, EC 2.6.1.1). Catalysed by aspartate aminotransferase, cytoplasmic: GOT1; aspartate aminotransferase, mitochondrial: 113484558.
  L-Aspartate => L-Asparagine. ATP + L-Aspartate + L-Glutamine + H2O <=> AMP + Diphosphate + L-Asparagine + L-Glutamate (R00578, EC 6.3.5.4). Catalysed by asparagine synthase (glutamine-hydrolysing): ASNS (113477025).
  L-Glutamate => L-Glutamine. ATP + L-Glutamate + Ammonia <=> ADP + Orthophosphate + L-Glutamine (R00253, EC 6.3.1.2). Catalysed by glutamine synthetase: GLUL (113482620), 113486644.
  Glycine <=> L-Serine. 5,10-Methylenetetrahydrofolate + Glycine + H2O <=> Tetrahydrofolate + L-Serine (R00945, EC 2.1.2.1). Catalysed by glycine hydroxymethyltransferase: SHMT1 (113485552), 113490521.
  L-Serine => Pyruvate. L-Serine <=> Pyruvate + Ammonia (R00220, EC 4.3.1.17, 4.3.1.19). Catalysed by threonine dehydratase: 113483363; L-serine/L-threonine ammonia-lyase: SDSL.
  2-Oxoglutarate <=> L-Glutamate. L-Alanine + 2-Oxoglutarate <=> Pyruvate + L-Glutamate (R00258, EC 2.6.1.2). Catalysed by alanine transaminase: GPT2 (113484443).
  (S)-1-Pyrroline-5-carboxylate => L-Proline. L-Proline + NAD+ <=> (S)-1-Pyrroline-5-carboxylate + NADH + H+ (R01248, EC 1.5.1.2). Catalysed by pyrroline-5-carboxylate reductase: PYCR3, PYCR1.
  L-Phenylalanine => L-Tyrosine. Tetrahydrobiopterin + L-Phenylalanine + Oxygen <=> Dihydrobiopterin + L-Tyrosine + H2O (R01795, EC 1.14.16.1). Catalysed by phenylalanine-4-hydroxylase: PAH (113491127).
  L-Leucine <=> 4-Methyl-2-oxopentanoate. L-Leucine + 2-Oxoglutarate <=> 4-Methyl-2-oxopentanoate + L-Glutamate (R01090, EC 2.6.1.42). Catalysed by branched-chain amino acid aminotransferase: BCAT1.

Modules complete in this genome:
  Serine biosynthesis, glycerate-3P => serine (M00020)
  Urea cycle (M00029)
  Glycolysis, core module involving three-carbon compounds (M00002)
  PRPP biosynthesis, ribose-5P => PRPP (M00005)
  Pentose phosphate pathway, non-oxidative phase, fructose-6P => ribose-5P (M00007)
  Proline biosynthesis, glutamate => proline (M00015)
  Arginine biosynthesis, ornithine => arginine (M00844)
